Porphyrin metabolism - Lacticaseibacillus paracasei ATCC 334
KEGG pathway lca00860
Organism: Lacticaseibacillus paracasei ATCC 334 (Prokaryotes > Bacteria > Bacilli > Lacticaseibacillus)
The steps and any description are KEGG's general ones. This genome's genes are matched to them by orthology.
Only part of this genome's gene assignments is listed here.
Class: Metabolism > Metabolism of cofactors and vitamins

Porphyrins are a group of chemical compounds with the backbone ring structure consisting of four linked pyrrole units. Metal complexes of porphyrins, as well as those of corrinoids with the one-carbon shorter ring structure, play important biological roles. They include iron-containing heme, magnesium-containing chlorophyll, nickel-containing coenzyme F430 and cobalt-containing cobamide (such as vitamin B12 coenzyme) as shown in this map.

## Reactions
- Coproporphyrinogen III => Protoporphyrinogen IX. Coproporphyrinogen III + 2 S-Adenosyl-L-methionine <=> Protoporphyrinogen IX + 2 CO2 + 2 L-Methionine + 2 5'-Deoxyadenosine (R06895, EC 1.3.98.3). Catalysed by oxygen-independent coproporphyrinogen III oxidase: LSEI_1568.
- Protoporphyrin => Heme. Protoporphyrin + Fe2+ <=> Heme + 2 H+ (R00310, EC 4.98.1.1). Catalysed by protoporphyrin/coproporphyrin ferrochelatase: LSEI_1991.
- Cob(II)yrinate a,c diamide => Adenosyl cobyrinate a,c diamide. 2 ATP + 2 Cob(II)yrinate a,c diamide + [Reduced NADPH---hemoprotein reductase] <=> 2 Triphosphate + 2 Adenosyl cobyrinate a,c diamide + [Oxidized NADPH---hemoprotein reductase] (R12184, EC 2.5.1.17). Catalysed by cob(I)alamin adenosyltransferase: LSEI_2284.
- Coproporphyrin III => Fe-coproporphyrin III. Fe-coproporphyrin III + 2 H+ <=> Coproporphyrin III + Fe2+ (R11329, EC 4.99.1.9). Catalysed by protoporphyrin/coproporphyrin ferrochelatase: LSEI_1991.
- Cob(I)yrinate a,c diamide => Adenosyl cobyrinate a,c diamide. Cob(I)yrinate a,c diamide + ATP <=> Adenosyl cobyrinate a,c diamide + Triphosphate (R05220, EC 2.5.1.17). Catalysed by cob(I)alamin adenosyltransferase: LSEI_2284.
- Cob(I)alamin => Cobamide coenzyme. ATP + Cob(I)alamin <=> Triphosphate + Cobamide coenzyme (R01492, EC 2.5.1.17). Catalysed by cob(I)alamin adenosyltransferase: LSEI_2284.
- Cobinamide => Adenosyl cobinamide. ATP + Cobinamide <=> Triphosphate + Adenosyl cobinamide (R07268, EC 2.5.1.17). Catalysed by cob(I)alamin adenosyltransferase: LSEI_2284.
